Glyoxylate and dicarboxylate metabolism in Yersinia enterocolitica subsp enterocolitica WA 314
Subsystem of AGORA2 Yersinia enterocolitica subsp enterocolitica WA 314, a genome-scale metabolic model of Yersinia enterocolitica subsp enterocolitica WA 314, version 2.01. It holds 10 reactions and 18 genes.

1. 2-Hydroxy-3-oxoadipate glyoxylate-lyase (carboxylating) (2H3OGL)
   2-Hydroxy-3-oxoadipate + CO2 <=> 2-Oxoglutarate + glyoxylate + H+  (cytosol)
   Genes: YWA314_RS09970

2. Glyoxylate Oxidase (GLXO1)
   glyoxylate + H2O + NAD+ => 2 H+ + NADH + oxalate(2-)  (cytosol)
   Genes: WP_005174808.1 or WP_005162909.1

3. Glyoxylate synthase, reversible (GLXS), EC 2.3.3.9
   CoA + H+ + L-malate <=> Acetyl-CoA + glyoxylate + H2O  (cytosol)
   Genes: 1194086.3.3287_44.peg

4. Glycolate dehydrogenase (NAD) (GLYCLTDx), EC 1.1.1.26
   glyoxylate + H+ + NADH => glycolate + NAD+  (cytosol)
   Genes: ((YWA314_RS14575 or YWA314_RS03330) and (YWA314_RS14575 or YWA314_RS03330)) or (YWA314_RS03330 or YWA314_RS14575)

5. Glycolate Dehydrogenase (NADP) (GLYCLTDy), EC 1.1.1.79
   glyoxylate + H+ + NADPH => glycolate + NADP+  (cytosol)
   Genes: (YWA314_RS03330 or YWA314_RS14575) and (YWA314_RS14575 or YWA314_RS03330)

6. Formate Dehydrogenase (FDH), EC 1.2.1.2
   Formate + NAD+ => CO2 + NADH  (cytosol)
   Genes: YWA314_RS12840 or (YWA314_RS03455 or YWA314_RS03460) or YWA314_RS03470 or YWA314_RS03465 or YWA314_RS03450

7. Formamide hydro-lyase (FORAHL)
   Formamide <=> hydrogen cyanide + H2O  (cytosol)
   Genes: YWA314_RS05815

8. Glycerate Kinase (GLYCK2), EC 2.7.1.165, 2.7.1.31
   ATP + D-glycerate => D-Glycerate 2-phosphate + ADP + H+  (cytosol)
   Genes: YWA314_RS13585 or WP_005165910.1

9. hydroxypyruvate isomerase (HPYRI), EC 5.3.1.22
   3-hydroxypyruvate <=> 2-Hydroxy-3-oxopropanoate  (cytosol)
   Genes: YWA314_RS14930

10. Phosphoglycolate Phosphatase (PGLYCP), EC 3.1.3.18
   2-phosphonatoglycolate(3-) + H2O => glycolate + phosphate  (cytosol)
   Genes: WP_005174693.1 or YWA314_RS04280

Genes: YWA314_RS09970, YWA314_RS12840, YWA314_RS03455, YWA314_RS03460, YWA314_RS03470, YWA314_RS03465, YWA314_RS03450, YWA314_RS05815, WP_005174808.1, WP_005162909.1, 1194086.3.3287_44.peg, YWA314_RS13585, WP_005165910.1, YWA314_RS14575, YWA314_RS03330, YWA314_RS14930, WP_005174693.1, YWA314_RS04280